Cardiolipin Biosynthesis CL(14:0/15:0/a-15:0/22:0) (SMP0273894)

Organism: Mus musculus
Category: Metabolite Pathway / Metabolic

Summary
Cardiolipin (CL) is an important component of the inner mitochondrial membrane where it constitutes about 20% of the total lipid composition. It is essential for the optimal function of numerous enzymes that are involved in mitochondrial energy metabolism (Wikipedia). Cardiolipin biosynthesis occurs mainly in the mitochondria, but there also exists an alternative synthesis route for CDP-diacylglycerol that takes place in the endoplasmic reticulum. This second route may supplement this pathway. All membrane-localized enzymes are coloured dark green in the image. First, dihydroxyacetone phosphate (or glycerone phosphate) from glycolysis is used by the cytosolic enzyme glycerol-3-phosphate dehydrogenase [NAD(+)] to synthesize sn-glycerol 3-phosphate. Second, the mitochondrial outer membrane enzyme glycerol-3-phosphate acyltransferase esterifies an acyl-group to the sn-1 position of sn-glycerol 3-phosphate to form 1-acyl-sn-glycerol 3-phosphate (lysophosphatidic acid or LPA). Third, the enzyme 1-acyl-sn-glycerol-3-phosphate acyltransferase converts LPA into phosphatidic acid (PA or 1,2-diacyl-sn-glycerol 3-phosphate) by esterifying an acyl-group to the sn-2 position of the glycerol backbone. PA is then transferred to the inner mitochondrial membrane to continue cardiolipin synthesis. Fourth, magnesium-dependent phosphatidate cytidylyltransferase catalyzes the conversion of PA into CDP-diacylglycerol. Fifth, CDP-diacylglycerol--glycerol-3-phosphate 3-phosphatidyltransferase synthesizes phosphatidylglycerophosphate (PGP). Sixth, phosphatidylglycerophosphatase and protein-tyrosine phosphatase dephosphorylates PGP to form phosphatidylglycerol (PG). Last, cardiolipin synthase catalyzes the synthesis of cardiolipin by transferring a phosphatidyl group from a second CDP-diacylglycerol to PG. It requires a divalent metal cation cofactor.

Reactions among these elements
1. Dihydroxyacetone phosphate + NADH => Glycerol 3-phosphate + NAD; catalysed by Glycerol-3-phosphate dehydrogenase [NAD(+)], cytoplasmic (Gpd1)
2. CDP-DG(14:0/15:0) + Glycerol 3-phosphate => PGP(14:0/15:0) + Cytidine monophosphate; catalysed by CDP-diacylglycerol--glycerol-3-phosphate 3-phosphatidyltransferase, mitochondrial
3. Tetradecanoyl-CoA  + Glycerol 3-phosphate => Coenzyme A + LysoPA(14:0/0:0); catalysed by Glycerol-3-phosphate acyltransferase (Gpam), glycerol-3-phosphate acyltransferase
4. LysoPA(14:0/0:0) + Pentadecanoyl-CoA => Coenzyme A + PA(14:0/15:0); catalysed by 1-Acyl-sn-glycerol-3-phosphate acyltransferase epsilon

Proteins
Glycerol-3-phosphate dehydrogenase [NAD(+)], cytoplasmic (Gpd1, P13707); Glycerol-3-phosphate dehydrogenase [NAD(+)], cytoplasmic (Gpd1, Q5DTS5); 1-Acyl-sn-glycerol-3-phosphate acyltransferase epsilon (Agpat5, Q9D1E8); 1-acyl-sn-glycerol-3-phosphate acyltransferase epsilon (Agpat5, Q8CGN6); Phosphatidate cytidylyltransferase 2 (Cds2, Q99L43); Phosphatidate cytidylyltransferase 2 (Cds2, Q6NSU1); CDP-diacylglycerol--glycerol-3-phosphate 3-phosphatidyltransferase, mitochondrial (Pgs1, Q8BHF7); CDP-diacylglycerol--glycerol-3-phosphate 3-phosphatidyltransferase, mitochondrial (Pgs1, Q8R4R7); Phosphatidylglycerophosphatase and protein-tyrosine phosphatase 1 (Ptpmt1, Q66GT5); Phosphatidylglycerophosphatase and protein-tyrosine phosphatase 1 (Ptpmt1, Q9D622); Glycerol-3-phosphate acyltransferase; Cardiolipin synthase

Genes in the diagram
Gpam, Crls1

Metabolites
CDP-DG(14:0/15:0); Coenzyme A; Cytidine monophosphate; Cytidine triphosphate; Dihydroxyacetone phosphate; Glycerol 3-phosphate; Hydrogen Ion; LysoPA(14:0/0:0); NAD; NADH; PA(14:0/15:0); Pentadecanoyl-CoA; PG(16:0/16:0); PGP(14:0/15:0); Phosphate; Pyrophosphate; Tetradecanoyl-CoA ; Water

References
PMID 3027100, PMID 3755721, PMID 3015943, PMID 1721057, PMID 16682971, PMID 16141072